A KEGG organism pathway
Organism: Blastomyces gilchristii (Eukaryotes > Fungi > Ascomycetes > Eurotiomycetes) (part 6 of 9)
The steps and any description are KEGG's general ones. This genome's genes are matched to them by orthology.

[Further reactions]
* Testosterone <=> Dihydrotestosterone. Dihydrotestosterone + NADP+ <=> Testosterone + NADPH + H+ (R02497, EC 1.3.1.22). Catalysed by 3-oxo-5-alpha-steroid 4-dehydrogenase 3 / polyprenol reductase: BDBG_04981.
* 1D-myo-Inositol 3-phosphate <=> myo-Inositol. 1D-myo-Inositol 3-phosphate + H2O <=> myo-Inositol + Orthophosphate (R01187, EC 3.1.3.25). Catalysed by myo-inositol-1(or 4)-monophosphatase: BDBG_09185.
* Glycerone <=> Glycerone phosphate. ATP + Glycerone <=> ADP + Glycerone phosphate (R01011, EC 2.7.1.29). Catalysed by triose/dihydroxyacetone kinase / FAD-AMP lyase (cyclizing): BDBG_08255.
* N4-Acetylaminobutanal <=> 4-Acetamidobutanoate. N4-Acetylaminobutanal + NAD+ + H2O <=> 4-Acetamidobutanoate + NADH + H+ (R05050, EC 1.2.1.3). Catalysed by aldehyde dehydrogenase (NAD+): BDBG_00510, BDBG_01644.
* 5-Hydroxy-L-tryptophan <=> Serotonin. 5-Hydroxy-L-tryptophan <=> Serotonin + CO2 (R02701, EC 4.1.1.28). Catalysed by aromatic-L-amino-acid/L-tryptophan decarboxylase: BDBG_08682.
* (S)-Malate <=> Pyruvate + CO2. (S)-Malate + NADP+ <=> Pyruvate + CO2 + NADPH + H+ (R00216, EC 1.1.1.40). Catalysed by malate dehydrogenase (oxaloacetate-decarboxylating)(NADP+): BDBG_08137.
* D-erythro-3-Methylmalate <=> 2-Oxobutanoate. 2-Oxobutanoate + CO2 + NADH + H+ <=> D-erythro-3-Methylmalate + NAD+ (R00994, EC 1.1.1.85). Catalysed by 3-isopropylmalate dehydrogenase: BDBG_07518, BDBG_09192.
* [Lipoyl-carrier protein E2]-N6-octanoyl-L-lysine <=> Enzyme N6-(dihydrolipoyl)lysine. [Lipoyl-carrier protein E2]-N6-octanoyl-L-lysine + [Fe-S] cluster scaffold protein carrying a [4Fe-4S]2+ cluster + 2 S-Adenosyl-L-methionine + 2 Reduced [2Fe-2S] ferredoxin + 8 H+ <=> Enzyme N6-(dihydrolipoyl)lysine + [Fe-S] cluster scaffold protein + 2 Hydrogen sulfide + 4 Fe2+ + 2 L-Methionine + 2 5'-Deoxyadenosine + 2 Oxidized [2Fe-2S] ferredoxin (R12423, EC 2.8.1.8). Catalysed by lipoyl synthase: BDBG_06713.
* 2,5-Dioxopentanoate <=> 2-Oxoglutarate. 2,5-Dioxopentanoate + NADP+ + H2O <=> 2-Oxoglutarate + NADPH + H+ (R00264, EC 1.2.1.3). Catalysed by aldehyde dehydrogenase (NAD+): BDBG_00510, BDBG_01644.
* 5-(2-Hydroxyethyl)-4-methylthiazole <=> 4-Methyl-5-(2-phosphooxyethyl)thiazole. ATP + 5-(2-Hydroxyethyl)-4-methylthiazole <=> ADP + 4-Methyl-5-(2-phosphooxyethyl)thiazole (R04448, EC 2.7.1.50). Catalysed by thiamine-phosphate diphosphorylase / hydroxyethylthiazole kinase: BDBG_08049.
* 4-Amino-5-hydroxymethyl-2-methylpyrimidine <=> 4-Amino-2-methyl-5-(phosphooxymethyl)pyrimidine. ATP + 4-Amino-5-hydroxymethyl-2-methylpyrimidine <=> ADP + 4-Amino-2-methyl-5-(phosphooxymethyl)pyrimidine (R03471, EC 2.7.1.49). Catalysed by hydroxymethylpyrimidine/phosphomethylpyrimidine kinase / thiaminase: BDBG_09241.
* 4-Amino-5-hydroxymethyl-2-methylpyrimidine diphosphate + 4-Methyl-5-(2-phosphooxyethyl)thiazole <=> Thiamin monophosphate. 4-Amino-5-hydroxymethyl-2-methylpyrimidine diphosphate + 4-Methyl-5-(2-phosphooxyethyl)thiazole <=> Diphosphate + Thiamin monophosphate (R03223, EC 2.5.1.3). Catalysed by thiamine-phosphate diphosphorylase / hydroxyethylthiazole kinase: BDBG_08049.
* Prephenate <=> 3-(4-Hydroxyphenyl)pyruvate. Prephenate + NADP+ <=> 3-(4-Hydroxyphenyl)pyruvate + CO2 + NADPH + H+ (R01730, EC 1.3.1.13). Catalysed by prephenate dehydrogenase (NADP+): BDBG_07095.
* 1D-myo-Inositol 1,3,4,6-tetrakisphosphate <=> 1D-myo-Inositol 1,3,4,5,6-pentakisphosphate. ATP + 1D-myo-Inositol 1,3,4,6-tetrakisphosphate <=> ADP + 1D-myo-Inositol 1,3,4,5,6-pentakisphosphate (R03478, EC 2.7.1.140). Catalysed by inositol-polyphosphate multikinase: BDBG_01033.
* 1D-myo-Inositol 1,3,4,5,6-pentakisphosphate <=> Phytic acid. Phytic acid + ADP <=> 1D-myo-Inositol 1,3,4,5,6-pentakisphosphate + ATP (R05202, EC 2.7.1.158). Catalysed by inositol-pentakisphosphate 2-kinase: BDBG_06105.
* L-Arogenate <=> L-Phenylalanine. L-Arogenate <=> L-Phenylalanine + H2O + CO2 (R00691, EC 4.2.1.51). Catalysed by prephenate dehydratase: BDBG_07677.
* L-Glutamate 5-semialdehyde <=> L-Glutamate. L-Glutamate 5-semialdehyde + NADP+ + H2O <=> L-Glutamate + NADPH + H+ (R13148, EC 1.2.1.88). Catalysed by 1-pyrroline-5-carboxylate dehydrogenase: BDBG_00239, BDBG_01661.
* myo-Inositol <=> D-Glucuronate. myo-Inositol + Oxygen <=> D-Glucuronate + H2O (R01184, EC 1.13.99.1). Catalysed by inositol oxygenase: BDBG_04145, BDBG_07070.
* O-Acetyl-L-serine + Hydrogen sulfide <=> L-Cysteine. O-Acetyl-L-serine + Hydrogen sulfide <=> L-Cysteine + Acetate (R00897, EC 2.5.1.47). Catalysed by cysteine synthase: BDBG_01536, BDBG_04209; O-acetylhomoserine/O-acetylserine sulfhydrylase: BDBG_05823.
* N-Acylsphingosine <=> Glucosylceramide. UDP-glucose + N-Acylsphingosine <=> UDP + Glucosylceramide (R01497, EC 2.4.1.80). Catalysed by ceramide glucosyltransferase: BDBG_01298.
* Betaine aldehyde <=> Betaine. Betaine aldehyde + NAD+ + H2O <=> Betaine + NADH + 2 H+ (R02565, EC 1.2.1.8). Catalysed by betaine-aldehyde dehydrogenase: BDBG_07027.
* Betaine aldehyde <=> Betaine. Betaine aldehyde + NADP+ + H2O <=> Betaine + NADPH + 2 H+ (R02566, EC 1.2.1.8). Catalysed by betaine-aldehyde dehydrogenase: BDBG_07027.
* Hexadecanoic acid <=> Palmitoyl-CoA. ATP + Hexadecanoic acid + CoA <=> AMP + Palmitoyl-CoA + Diphosphate (R01280, EC 6.2.1.3). Catalysed by long-chain-fatty-acid---CoA ligase: BDBG_06993, BDBG_08795, BDBG_09219.
* Ubiquinone + NADH + H+ => Ubiquinol + NAD+. Ubiquinone + NADH + H+ + 4 H+ <=> Ubiquinol + NAD+ + 4 H+ (R11945, EC 7.1.1.2). Catalysed by NADH dehydrogenase (ubiquinone) Fe-S protein 1: BDBG_07844; NADH dehydrogenase (ubiquinone) Fe-S protein 2: BDBG_04591; NADH dehydrogenase (ubiquinone) Fe-S protein 3: BDBG_02076; NADH dehydrogenase (ubiquinone) Fe-S protein 7: BDBG_04834, BDBG_05747; NADH dehydrogenase (ubiquinone) Fe-S protein 8: BDBG_02528; NADH dehydrogenase (ubiquinone) flavoprotein 1: BDBG_03481; NADH dehydrogenase (ubiquinone) flavoprotein 2: BDBG_05463.
* Ubiquinone + Succinate <=> Ubiquinol + Fumarate (R13223, EC 1.3.5.1). Catalysed by succinate dehydrogenase (ubiquinone) flavoprotein subunit: BDBG_16050, BDBG_16350; succinate dehydrogenase (ubiquinone) iron-sulfur subunit: BDBG_03409.
* D-Ribose 5-phosphate <=> 5-Phospho-alpha-D-ribose 1-diphosphate. ATP + D-Ribose 5-phosphate <=> AMP + 5-Phospho-alpha-D-ribose 1-diphosphate (R01049, EC 2.7.6.1). Catalysed by ribose-phosphate pyrophosphokinase: BDBG_03084, BDBG_03507, BDBG_05736.
* (Glc)3 (GlcNAc)2 (Man)9 (PP-Dol)1 + Protein asparagine <=> Dolichyl diphosphate + (Glc)3 (GlcNAc)2 (Man)9 (Asn)1. Protein asparagine + G00008 <=> Dolichyl diphosphate + G00009 (R05976, EC 2.4.99.18). Catalysed by dolichyl-diphosphooligosaccharide---protein glycosyltransferase: BDBG_04234; dolichyl-diphosphooligosaccharide---protein glycosyltransferase subunit 1 (ribophorin I): BDBG_05445; dolichyl-diphosphooligosaccharide---protein glycosyltransferase subunit 2 (ribophorin II): BDBG_00521; dolichyl-diphosphooligosaccharide---protein glycosyltransferase subunit DAD1/OST2: BDBG_04603; dolichyl-diphosphooligosaccharide---protein glycosyltransferase subunit 3/6: BDBG_09492; dolichyl-diphosphooligosaccharide---protein glycosyltransferase subunit DDOST/WBP1: BDBG_01203.
* ADP + Orthophosphate <=> ATP + H2O. ATP + H2O <=> ADP + Orthophosphate (R00086, EC 3.6.1.5). Catalysed by Golgi apyrase: BDBG_01088.
* D-Ribose 5-phosphate + D-Glyceraldehyde 3-phosphate + L-Glutamine <=> Pyridoxal phosphate. D-Ribose 5-phosphate + D-Glyceraldehyde 3-phosphate + L-Glutamine <=> Pyridoxal phosphate + L-Glutamate + 3 H2O + Orthophosphate (R10089, EC 4.3.3.6). Catalysed by pyridoxal 5'-phosphate synthase pdxS subunit: BDBG_08501; pyridoxal 5'-phosphate synthase pdxT subunit: BDBG_08090.
* 2-Oxoadipate <=> Glutaryl-CoA. 2-Oxoadipate + CoA + NAD+ <=> Glutaryl-CoA + CO2 + NADH + H+ (R01933, EC 1.2.1.-). Catalysed by dihydrolipoyl dehydrogenase: BDBG_05112; 2-oxoglutarate dehydrogenase E2 component (dihydrolipoamide succinyltransferase): BDBG_05059.
* 3-Dehydroshikimate <=> 3,4-Dihydroxybenzoate. 3-Dehydroshikimate <=> 3,4-Dihydroxybenzoate + H2O (R01627, EC 4.2.1.118). Catalysed by 3-dehydroshikimate dehydratase: BDBG_00207, BDBG_07998.
* Malonyl-[acyl-carrier protein] + Hexadecanoyl-[acp] <=> 3-Oxostearoyl-[acp]. Hexadecanoyl-[acp] + Malonyl-[acyl-carrier protein] <=> 3-Oxostearoyl-[acp] + Acyl-carrier protein + CO2 (R07762, EC 2.3.1.179). Catalysed by 3-oxoacyl-[acyl-carrier-protein] synthase II: BDBG_08040.
* 3-Oxostearoyl-[acp] <=> (3R)-3-Hydroxyoctadecanoyl-[acyl-carrier protein]. 3-Oxostearoyl-[acp] + NADPH + H+ <=> (3R)-3-Hydroxyoctadecanoyl-[acyl-carrier protein] + NADP+ (R07763, EC 1.1.1.100). Catalysed by 3-oxoacyl-[acyl-carrier protein] reductase: BDBG_06385, BDBG_07433.
* Octanoic acid <=> [Lipoyl-carrier protein E2]-N6-octanoyl-L-lysine. ATP + Octanoic acid + Lipoyl-carrier protein E2 <=> [Lipoyl-carrier protein E2]-N6-octanoyl-L-lysine + AMP + Diphosphate (R12429, EC 6.3.1.20). Catalysed by lipoate---protein ligase: BDBG_02571.
* Hexadecanoic acid <=> Palmitoyl-CoA. Palmitoyl-CoA + H2O <=> CoA + Hexadecanoic acid (R01274, EC 3.1.2.22). Catalysed by palmitoyl-protein thioesterase: BDBG_06609.
* Palmitoyl-CoA + Retinol <=> CoA + Retinyl palmitate (R02367, EC 2.3.1.76). Catalysed by diacylglycerol O-acyltransferase 1: BDBG_08114.
* Retinol <=> Retinal. Retinol + NAD+ <=> Retinal + NADH + H+ (R02124, EC 1.1.1.1). Catalysed by S-(hydroxymethyl)glutathione dehydrogenase / alcohol dehydrogenase: BDBG_00719; alcohol dehydrogenase, propanol-preferring: BDBG_03860, BDBG_07608, BDBG_07984.
* Links Retinol and Retinyl ester. Acyl-CoA + Retinol <=> CoA + Retinyl ester (R02366, EC 2.3.1.76). Catalysed by diacylglycerol O-acyltransferase 1: BDBG_08114.
* 11-cis-Retinol <=> 11-cis-Retinyl palmitate. Palmitoyl-CoA + 11-cis-Retinol <=> CoA + 11-cis-Retinyl palmitate (R08381, EC 2.3.1.76). Catalysed by diacylglycerol O-acyltransferase 1: BDBG_08114.
* CoA <=> Acyl-carrier protein. CoA + Apo-[acyl-carrier protein] <=> Adenosine 3',5'-bisphosphate + Acyl-carrier protein (R01625, EC 2.7.8.-). Catalysed by 4'-phosphopantetheinyl transferase: BDBG_08089.
* Hexadecanoyl-[acp] <=> Palmitoyl-CoA. Hexadecanoyl-[acp] + CoA <=> Palmitoyl-CoA + Acyl-carrier protein (R10700, EC 2.3.1.86). Catalysed by fatty acid synthase subunit beta, fungi type: BDBG_09189.
* Acetoacetyl-CoA <=> Acetoacetate. Succinyl-CoA + Acetoacetate <=> Succinate + Acetoacetyl-CoA (R00410, EC 2.8.3.5). Catalysed by 3-oxoacid CoA-transferase: BDBG_00381.
* Acetoacetyl-CoA <=> Acetoacetate. ATP + Acetoacetate + CoA <=> AMP + Diphosphate + Acetoacetyl-CoA (R01357, EC 6.2.1.16). Catalysed by acetoacetyl-CoA synthetase: BDBG_01430, BDBG_03035, BDBG_09522.
* Acetoacetyl-CoA <=> (S)-3-Hydroxybutanoyl-CoA. (S)-3-Hydroxybutanoyl-CoA + NADP+ <=> Acetoacetyl-CoA + NADPH + H+ (R01976, EC 1.1.1.157). Catalysed by 3-hydroxybutyryl-CoA dehydrogenase: BDBG_09268.
* Episterol <=> 5,7,24(28)-Ergostatrienol. Episterol + 2 Ferrocytochrome b5 + Oxygen + 2 H+ <=> 5,7,24(28)-Ergostatrienol + 2 Ferricytochrome b5 + 2 H2O (R07505). Catalysed by Delta7-sterol 5-desaturase: BDBG_09413.
* 24-Methylenecholesterol <=> 24-epi-Campesterol. 24-Methylenecholesterol + NADPH + H+ <=> 24-epi-Campesterol + NADP+ (R11096, EC 1.3.1.-). Catalysed by Delta24-sterol reductase: BDBG_02700.
* Carnosine <=> beta-Alanyl-N(pi)-methyl-L-histidine. S-Adenosyl-L-methionine + Carnosine <=> S-Adenosyl-L-homocysteine + beta-Alanyl-N(pi)-methyl-L-histidine (R02144, EC 2.1.1.22). Catalysed by carnosine N-methyltransferase: BDBG_03075.
* 3-Oxopropanoate <=> beta-Alanine. beta-Alanine + 2-Oxoglutarate <=> 3-Oxopropanoate + L-Glutamate (R00908, EC 2.6.1.19). Catalysed by 4-aminobutyrate aminotransferase / (S)-3-amino-2-methylpropionate transaminase: BDBG_03712.
* Propanoyl-CoA <=> 2-Methylacetoacetyl-CoA. Propanoyl-CoA + Acetyl-CoA <=> CoA + 2-Methylacetoacetyl-CoA (R00927, EC 2.3.1.16). Catalysed by acetyl-CoA acyltransferase 1: BDBG_00626, BDBG_03473, BDBG_07046.
* Propanoyl-CoA <=> Enzyme N6-(S-propyldihydrolipoyl)lysine. Propanoyl-CoA + Enzyme N6-(dihydrolipoyl)lysine <=> CoA + Enzyme N6-(S-propyldihydrolipoyl)lysine (R10998, EC 2.3.1.168). Catalysed by 2-oxoisovalerate dehydrogenase E2 component (dihydrolipoyl transacylase): BDBG_05874.
* L-Glutamate <=> L-Glutamine. L-Glutamine + H2O <=> L-Glutamate + Ammonia (R00256, EC 6.3.5.5). Catalysed by carbamoyl-phosphate synthase large subunit: BDBG_04430; carbamoyl-phosphate synthase small subunit: BDBG_03853; carbamoyl-phosphate synthase / aspartate carbamoyltransferase: BDBG_01634.
* 2-Oxoglutaramate <=> 2-Oxoglutarate. 2-Oxoglutaramate + H2O <=> 2-Oxoglutarate + Ammonia (R00269, EC 3.5.1.3). Catalysed by omega-amidase: BDBG_03622.
* 2-Oxoglutarate <=> L-Glutamate. 2 L-Glutamate + NAD+ <=> L-Glutamine + 2-Oxoglutarate + NADH + H+ (R00093, EC 1.4.1.14). Catalysed by glutamate synthase (NADH): BDBG_06065.
* L-Glutamate <=> (S)-1-Pyrroline-5-carboxylate. (S)-1-Pyrroline-5-carboxylate + NAD+ + 2 H2O <=> L-Glutamate + NADH + H+ (R00707, EC 1.2.1.88). Catalysed by 1-pyrroline-5-carboxylate dehydrogenase: BDBG_00239, BDBG_01661.
* 2-Oxoglutarate <=> L-Glutamate. L-Glutamate + NAD+ + H2O <=> 2-Oxoglutarate + Ammonia + NADH + H+ (R00243, EC 1.4.1.2). Catalysed by glutamate dehydrogenase: BDBG_05413.
* Glycine + 2-Oxoglutarate <=> Glyoxylate + L-Glutamate. Glycine + H2O + Oxygen <=> Glyoxylate + Ammonia + Hydrogen peroxide (R00366, EC 1.4.3.3). Catalysed by D-amino-acid oxidase: BDBG_01055, BDBG_06928.
* Glyoxylate <=> (4R)-4-Hydroxy-2-oxoglutarate. (4R)-4-Hydroxy-2-oxoglutarate <=> Pyruvate + Glyoxylate (R00471, EC 4.1.3.16). Catalysed by 4-hydroxy-2-oxoglutarate aldolase: BDBG_00749, BDBG_02384, BDBG_03560.
* (4R)-4-Hydroxy-2-oxoglutarate <=> L-erythro-4-Hydroxyglutamate. L-erythro-4-Hydroxyglutamate + 2-Oxoglutarate <=> (4R)-4-Hydroxy-2-oxoglutarate + L-Glutamate (R05052, EC 2.6.1.1). Catalysed by aspartate aminotransferase, cytoplasmic: BDBG_05525, BDBG_06958; aspartate aminotransferase, mitochondrial: BDBG_02317.
* L-erythro-4-Hydroxyglutamate <=> L-1-Pyrroline-3-hydroxy-5-carboxylate. L-1-Pyrroline-3-hydroxy-5-carboxylate + NAD+ + 2 H2O <=> L-erythro-4-Hydroxyglutamate + NADH + H+ (R04444, EC 1.2.1.88). Catalysed by 1-pyrroline-5-carboxylate dehydrogenase: BDBG_00239, BDBG_01661.
* L-erythro-4-Hydroxyglutamate <=> L-1-Pyrroline-3-hydroxy-5-carboxylate. L-1-Pyrroline-3-hydroxy-5-carboxylate + NADP+ + 2 H2O <=> L-erythro-4-Hydroxyglutamate + NADPH + H+ (R04445, EC 1.2.1.88). Catalysed by 1-pyrroline-5-carboxylate dehydrogenase: BDBG_00239, BDBG_01661.
* L-erythro-4-Hydroxyglutamate <=> L-4-Hydroxyglutamate semialdehyde. L-erythro-4-Hydroxyglutamate + NADH + H+ <=> L-4-Hydroxyglutamate semialdehyde + NAD+ + H2O (R05051, EC 1.2.1.88). Catalysed by 1-pyrroline-5-carboxylate dehydrogenase: BDBG_00239, BDBG_01661.
* L-Serine + Glyoxylate <=> Glycine + Hydroxypyruvate. L-Serine + Pyruvate <=> Hydroxypyruvate + L-Alanine (R00585, EC 2.6.1.51). Catalysed by alanine-glyoxylate transaminase / serine-glyoxylate transaminase / serine-pyruvate transaminase: BDBG_02378.
* Pyridoxine <=> Pyridoxine phosphate. ATP + Pyridoxine <=> ADP + Pyridoxine phosphate (R01909, EC 2.7.1.35). Catalysed by pyridoxine kinase: BDBG_04462.
* Glycine <=> L-Threonine. L-Threonine <=> Glycine + Acetaldehyde (R00751, EC 4.1.2.48). Catalysed by threonine aldolase: BDBG_00717, BDBG_03767.
* alpha-Aminopropiononitrile <=> Alanine. alpha-Aminopropiononitrile + 2 H2O <=> Alanine + Ammonia (R03542, EC 3.5.5.1). Catalysed by nitrilase: BDBG_05236.
* gamma-Amino-gamma-cyanobutanoate <=> Glutamate. gamma-Amino-gamma-cyanobutanoate + 2 H2O <=> Glutamate + Ammonia (R01887, EC 3.5.5.1). Catalysed by nitrilase: BDBG_05236.
* Pyruvate <=> (S)-Lactate. (S)-Lactate + 2 Ferricytochrome c <=> Pyruvate + 2 Ferrocytochrome c + 2 H+ (R00196, EC 1.1.2.3). Catalysed by L-lactate dehydrogenase (cytochrome): BDBG_02646, BDBG_08741.
* Acetate <=> Acetyl-CoA. Acetyl-CoA + H2O <=> CoA + Acetate (R00227, EC 3.1.2.1). Catalysed by acetyl-CoA hydrolase: BDBG_04166.
* Acetate <=> Acetyl adenylate. ATP + Acetate <=> Diphosphate + Acetyl adenylate (R00316, EC 6.2.1.1). Catalysed by acetyl-CoA synthetase: BDBG_03483.
* Acetyl adenylate <=> Acetyl-CoA. Acetyl adenylate + CoA <=> AMP + Acetyl-CoA (R00236, EC 6.2.1.1). Catalysed by acetyl-CoA synthetase: BDBG_03483.
* Acetaldehyde <=> Acetate. Acetaldehyde + NAD+ + H2O <=> Acetate + NADH + H+ (R00710, EC 1.2.1.3). Catalysed by aldehyde dehydrogenase (NAD+): BDBG_00510, BDBG_01644.
* (R)-Lactate <=> Methylglyoxal. (R)-Lactate <=> Methylglyoxal + H2O (R09796, EC 4.2.1.130). Catalysed by D-lactate dehydratase: BDBG_02868.
* Pyruvate <=> (R)-Lactate. (R)-Lactate + 2 Ferricytochrome c <=> Pyruvate + 2 Ferrocytochrome c + 2 H+ (R00197, EC 1.1.2.4). Catalysed by D-lactate dehydrogenase (cytochrome): BDBG_00774, BDBG_02007.
* Acetyl phosphate <=> Acetate. Acetyl phosphate + H2O <=> Acetate + Orthophosphate (R00317, EC 3.6.1.7). Catalysed by acylphosphatase: BDBG_05494.
* Pyruvate <=> Acetyl-CoA. Pyruvate + CoA + NAD+ <=> Acetyl-CoA + CO2 + NADH + H+ (R00209, EC 1.2.1.104). Catalysed by pyruvate dehydrogenase E1 component subunit alpha: BDBG_06122; pyruvate dehydrogenase E1 component subunit beta: BDBG_09198; dihydrolipoyl dehydrogenase: BDBG_05112; pyruvate dehydrogenase E2 component (dihydrolipoyllysine-residue acetyltransferase): BDBG_05733.
* Pyruvate <=> L-Cysteine. L-Cysteine + H2O <=> Hydrogen sulfide + Pyruvate + Ammonia (R00782, EC 4.4.1.1, 4.4.1.13). Catalysed by cystathionine gamma-lyase: BDBG_04218; cysteine-S-conjugate beta-lyase: BDBG_07147.
* L-Cystine <=> Thiocysteine. L-Cystine + H2O <=> Pyruvate + Ammonia + Thiocysteine (R02408, EC 4.4.1.1, 4.4.1.13). Catalysed by cystathionine gamma-lyase: BDBG_04218; cysteine-S-conjugate beta-lyase: BDBG_07147.
* L-Cysteate <=> 3-Sulfopyruvate. L-Cysteate + 2-Oxoglutarate <=> 3-Sulfopyruvate + L-Glutamate (R02433, EC 2.6.1.1). Catalysed by aspartate aminotransferase, cytoplasmic: BDBG_05525, BDBG_06958; aspartate aminotransferase, mitochondrial: BDBG_02317.
* Pyruvate <=> Mercaptopyruvate. Mercaptopyruvate + Thioredoxin <=> Hydrogen sulfide + Pyruvate + Thioredoxin disulfide (R03105, EC 2.8.1.2). Catalysed by thiosulfate/3-mercaptopyruvate sulfurtransferase: BDBG_08757.
* 3-Sulfinylpyruvate <=> 3-Sulfino-L-alanine. 3-Sulfino-L-alanine + 2-Oxoglutarate <=> 3-Sulfinylpyruvate + L-Glutamate (R02619, EC 2.6.1.1). Catalysed by aspartate aminotransferase, cytoplasmic: BDBG_05525, BDBG_06958; aspartate aminotransferase, mitochondrial: BDBG_02317.
* 3-Sulfino-L-alanine <=> L-Cysteine. L-Cysteine + Oxygen <=> 3-Sulfino-L-alanine (R00893, EC 1.13.11.20). Catalysed by cysteine dioxygenase: BDBG_04994.
* L-Cysteine + [Enzyme]-cysteine <=> [Enzyme]-S-sulfanylcysteine. [Enzyme]-cysteine + L-Cysteine <=> [Enzyme]-S-sulfanylcysteine + L-Alanine (R07460, EC 2.8.1.7). Catalysed by cysteine desulfurase: BDBG_17421.
* 3-Sulfino-L-alanine <=> Hypotaurine. 3-Sulfino-L-alanine <=> Hypotaurine + CO2 (R02466, EC 4.1.1.15). Catalysed by glutamate decarboxylase: BDBG_02871, BDBG_08597.
* Taurine <=> L-Cysteate. L-Cysteate <=> Taurine + CO2 (R01682, EC 4.1.1.15). Catalysed by glutamate decarboxylase: BDBG_02871, BDBG_08597.
* Hypotaurine <=> Taurine. Hypotaurine + NADPH + H+ + Oxygen <=> Taurine + NADP+ + H2O (R12959, EC 1.8.1.-). Catalysed by dimethylaniline monooxygenase (N-oxide forming) / hypotaurine monooxygenase: BDBG_03840.
* Pyruvate <=> (R)-Lactate. Pyruvate + (R)-2-Hydroxyglutarate <=> (R)-Lactate + 2-Oxoglutarate (R11593, EC 1.1.99.40). Catalysed by (R)-2-hydroxyglutarate---pyruvate transhydrogenase: BDBG_01546.
* Mercaptopyruvate <=> L-Cysteine. L-Cysteine + 2-Oxoglutarate <=> Mercaptopyruvate + Glutamate (R00896, EC 2.6.1.1). Catalysed by aspartate aminotransferase, cytoplasmic: BDBG_05525, BDBG_06958; aspartate aminotransferase, mitochondrial: BDBG_02317.
* Phosphoenolpyruvate <=> Pyruvate. Nucleoside triphosphate + Pyruvate <=> NDP + Phosphoenolpyruvate (R02320, EC 2.7.1.40). Catalysed by pyruvate kinase: BDBG_09376.
* Glyoxylate <=> Glycolate. Glycolate + NAD+ <=> Glyoxylate + NADH + H+ (R00717, EC 1.1.1.26). Catalysed by glyoxylate reductase: BDBG_06387, BDBG_07262.
* 2-Oxoglutarate <=> Succinyl-CoA. 2-Oxoglutarate + CoA + NAD+ <=> Succinyl-CoA + CO2 + NADH + H+ (R08549, EC 1.2.1.105). Catalysed by 2-oxoglutarate dehydrogenase E1 component: BDBG_07244; dihydrolipoyl dehydrogenase: BDBG_05112; 2-oxoglutarate dehydrogenase E2 component (dihydrolipoamide succinyltransferase): BDBG_05059.
* trans,trans-Farnesyl diphosphate <=> Squalene. 2 trans,trans-Farnesyl diphosphate + NADPH + H+ <=> Squalene + 2 Diphosphate + NADP+ (R06223, EC 2.5.1.21). Catalysed by farnesyl-diphosphate farnesyltransferase: BDBG_08773.
* Lanosterol <=> 4,4-Dimethyl-5alpha-cholesta-8,14,24-trien-3beta-ol. Lanosterol + 6 Reduced ferredoxin + 6 H+ + 3 Oxygen <=> 4,4-Dimethyl-5alpha-cholesta-8,14,24-trien-3beta-ol + Formate + 6 Oxidized ferredoxin + 4 H2O (R12323, EC 1.14.15.36). Catalysed by sterol 14alpha-demethylase: BDBG_01678, BDBG_04743.
* Zymosterol <=> 5alpha-Cholesta-7,24-dien-3beta-ol (R04804, EC 5.3.3.5). Catalysed by cholestenol Delta-isomerase: BDBG_03094.
* Desmosterol <=> Cholesterol. Cholesterol + NADP+ <=> Desmosterol + H+ + NADPH (R01457, EC 1.3.1.72). Catalysed by Delta24-sterol reductase: BDBG_02700.
* 7-Dehydrodesmosterol <=> 7-Dehydrocholesterol. 7-Dehydrodesmosterol + NADPH + H+ <=> 7-Dehydrocholesterol + NADP+ (R07507, EC 1.3.1.72). Catalysed by Delta24-sterol reductase: BDBG_02700.
* Succinate semialdehyde <=> 2,4-Dihydroxyhept-2-enedioate. Succinate semialdehyde + Pyruvate <=> 2,4-Dihydroxyhept-2-enedioate (R01647, EC 4.1.2.52). Catalysed by 4-hydroxy-2-oxoheptanedioate aldolase: BDBG_00210.
* Lathosterol <=> 5alpha-Cholesta-7,24-dien-3beta-ol. Lathosterol + NADP+ <=> 5alpha-Cholesta-7,24-dien-3beta-ol + NADPH + H+ (R05703, EC 1.3.1.72). Catalysed by Delta24-sterol reductase: BDBG_02700.
* 2-Methylpropanoyl-CoA <=> 2-Methylprop-2-enoyl-CoA. 2-Methylpropanoyl-CoA + Acceptor <=> 2-Methylprop-2-enoyl-CoA + Reduced acceptor (R02661, EC 1.3.8.5, 1.3.8.7). Catalysed by acyl-CoA dehydrogenase: BDBG_03656, BDBG_08811; short-chain 2-methylacyl-CoA dehydrogenase: BDBG_08412.
* 2-Methylprop-2-enoyl-CoA <=> (S)-3-Hydroxyisobutyryl-CoA. 2-Methylprop-2-enoyl-CoA + H2O <=> (S)-3-Hydroxyisobutyryl-CoA (R04224, EC 4.2.1.17). Catalysed by enoyl-CoA hydratase: BDBG_07115.
* (S)-3-Hydroxyisobutyryl-CoA <=> (S)-3-Hydroxyisobutyrate. (S)-3-Hydroxyisobutyryl-CoA + H2O <=> CoA + (S)-3-Hydroxyisobutyrate (R05064, EC 3.1.2.4). Catalysed by 3-hydroxyisobutyryl-CoA hydrolase: BDBG_08284.
* (S)-3-Hydroxyisobutyrate <=> (S)-Methylmalonate semialdehyde. (S)-3-Hydroxyisobutyrate + NAD+ <=> (S)-Methylmalonate semialdehyde + NADH + H+ (R05066, EC 1.1.1.31). Catalysed by 3-hydroxyisobutyrate dehydrogenase: BDBG_06860; 3-hydroxyisobutyrate/3-hydroxypropionate dehydrogenase: BDBG_06544.
* (S)-Methylmalonate semialdehyde <=> Propanoyl-CoA. (S)-Methylmalonate semialdehyde + CoA + NAD+ <=> Propanoyl-CoA + CO2 + NADH + H+ (R00935, EC 1.2.1.27). Catalysed by malonate-semialdehyde dehydrogenase (acetylating) / methylmalonate-semialdehyde dehydrogenase: BDBG_02249.
* (S)-Methylmalonate semialdehyde <=> Methylmalonate. (S)-Methylmalonate semialdehyde + NAD+ + H2O <=> Methylmalonate + NADH + H+ (R03869, EC 1.2.1.3). Catalysed by aldehyde dehydrogenase (NAD+): BDBG_00510, BDBG_01644.
* (S)-Methylmalonate semialdehyde <=> L-3-Aminoisobutanoate. L-3-Aminoisobutanoate + 2-Oxoglutarate <=> (S)-Methylmalonate semialdehyde + L-Glutamate (R04188, EC 2.6.1.22). Catalysed by 4-aminobutyrate aminotransferase / (S)-3-amino-2-methylpropionate transaminase: BDBG_03712.
* 2-Methylpropanoyl-CoA <=> [Dihydrolipoyllysine-residue (2-methylpropanoyl)transferase] S-(2-methylpropanoyl)dihydrolipoyllysine. 2-Methylpropanoyl-CoA + Enzyme N6-(dihydrolipoyl)lysine <=> CoA + [Dihydrolipoyllysine-residue (2-methylpropanoyl)transferase] S-(2-methylpropanoyl)dihydrolipoyllysine (R02662, EC 2.3.1.168). Catalysed by 2-oxoisovalerate dehydrogenase E2 component (dihydrolipoyl transacylase): BDBG_05874.
* (9Z,12Z,15Z)-Octadecatrienoic acid <=> Phosphatidylcholine. Phosphatidylcholine + H2O <=> 1-Acyl-sn-glycero-3-phosphocholine + (9Z,12Z,15Z)-Octadecatrienoic acid (R07859, EC 3.1.1.4). Catalysed by TAG lipase / steryl ester hydrolase / phospholipase A2 / LPA acyltransferase: BDBG_02447; cytosolic phospholipase A2: BDBG_05683.
* Phosphatidylcholine <=> Phosphatidate. Phosphatidylcholine + H2O <=> Phosphatidate + Choline (R01310, EC 3.1.4.4). Catalysed by phospholipase D1/2: BDBG_02769, BDBG_08979.
* Phenylpyruvate <=> 2-Hydroxyphenylacetate. Phenylpyruvate + Oxygen <=> 2-Hydroxyphenylacetate + CO2 (R01372, EC 1.13.11.27). Catalysed by 4-hydroxyphenylpyruvate dioxygenase: BDBG_03443, BDBG_03527.
* Phenylpyruvate <=> 2-Hydroxy-3-phenylpropenoate (R01378, EC 5.3.2.1). Catalysed by phenylpyruvate tautomerase: BDBG_03359.
* 2-Phenylacetamide <=> Phenylacetic acid. 2-Phenylacetamide + H2O <=> Phenylacetic acid + Ammonia (R02540, EC 3.5.1.4). Catalysed by amidase: BDBG_02145, BDBG_02724, BDBG_03036, BDBG_03399, BDBG_06068, BDBG_07941, BDBG_09394, BDBG_17242.
* 3-Fumarylpyruvate <=> Fumarate + Pyruvate. 3-Fumarylpyruvate + H2O <=> Fumarate + Pyruvate (R01085, EC 3.7.1.5). Catalysed by acylpyruvate hydrolase: BDBG_01888.
* Phenylacetic acid <=> 2-Hydroxyphenylacetate. Phenylacetic acid + [Reduced NADPH---hemoprotein reductase] + Oxygen <=> 2-Hydroxyphenylacetate + [Oxidized NADPH---hemoprotein reductase] + H2O (R05487, EC 1.14.14.54). Catalysed by phenylacetate 2-hydroxylase: BDBG_00176.
* L-Phenylalanine <=> Phenethylamine. L-Phenylalanine <=> Phenethylamine + CO2 (R00699, EC 4.1.1.28). Catalysed by aromatic-L-amino-acid/L-tryptophan decarboxylase: BDBG_08682.
* L-Tyrosine + 3,4-Dihydroxy-L-phenylalanine <=> Dopaquinone. 3,4-Dihydroxy-L-phenylalanine + L-Tyrosine + Oxygen <=> Dopaquinone + 3,4-Dihydroxy-L-phenylalanine + H2O (R02078, EC 1.14.18.1). Catalysed by tyrosinase: BDBG_01177, BDBG_01880, BDBG_01962, BDBG_02780, BDBG_03625, BDBG_07330.
* 3-(4-Hydroxyphenyl)pyruvate <=> 2-Hydroxy-3-(4-hydroxyphenyl)propenoate (R03342, EC 5.3.2.1). Catalysed by phenylpyruvate tautomerase: BDBG_03359.
* Mandelonitrile <=> Prunasin. Prunasin + H2O <=> Mandelonitrile + D-Glucose (R02558, EC 3.2.1.21). Catalysed by beta-glucosidase: BDBG_08423; beta-glucosidase: BDBG_02083, BDBG_05018, BDBG_05337.
* Prunasin <=> Amygdalin. Prunasin + D-Glucose <=> Amygdalin + H2O (R02985, EC 3.2.1.21). Catalysed by beta-glucosidase: BDBG_08423; beta-glucosidase: BDBG_02083, BDBG_05018, BDBG_05337.
* Caffeate <=> Caffeoyl-CoA. ATP + Caffeate + CoA <=> AMP + Diphosphate + Caffeoyl-CoA (R01943, EC 6.2.1.12). Catalysed by 4-coumarate--CoA ligase: BDBG_00925, BDBG_06760, BDBG_06785, BDBG_08015.
* Quercetin <=> Isoquercitrin. Isoquercitrin + H2O <=> Quercetin + beta-D-Glucose (R13065, EC 3.2.1.21). Catalysed by beta-glucosidase: BDBG_02083, BDBG_05018, BDBG_05337.
* Ferulate <=> Feruloyl-CoA. ATP + Ferulate + CoA <=> AMP + Diphosphate + Feruloyl-CoA (R02194, EC 6.2.1.12). Catalysed by 4-coumarate--CoA ligase: BDBG_00925, BDBG_06760, BDBG_06785, BDBG_08015.
* Sinapate <=> Sinapoyl-CoA. ATP + Sinapate + CoA <=> AMP + Diphosphate + Sinapoyl-CoA (R02221, EC 6.2.1.12). Catalysed by 4-coumarate--CoA ligase: BDBG_00925, BDBG_06760, BDBG_06785, BDBG_08015.
* 5-Hydroxyferulic acid <=> 5-Hydroxyferuloyl-CoA. 5-Hydroxyferulic acid + CoA + ATP <=> 5-Hydroxyferuloyl-CoA + AMP + Diphosphate (R06583, EC 6.2.1.12). Catalysed by 4-coumarate--CoA ligase: BDBG_00925, BDBG_06760, BDBG_06785, BDBG_08015.
* GMP <=> GDP. GDP + H2O <=> GMP + Orthophosphate (R00328, EC 3.6.1.5). Catalysed by Golgi apyrase: BDBG_01088.
* GDP <=> GTP. GTP + H2O <=> GDP + Orthophosphate (R00335, EC 3.6.1.5). Catalysed by Golgi apyrase: BDBG_01088.
* Guanosine 3'-diphosphate 5'-triphosphate <=> Guanosine 3',5'-bis(diphosphate). Guanosine 3'-diphosphate 5'-triphosphate + H2O <=> Guanosine 3',5'-bis(diphosphate) + Orthophosphate (R03409, EC 3.6.1.11). Catalysed by exopolyphosphatase: BDBG_01370.
* GDP <=> GTP. GTP + Pyruvate <=> GDP + Phosphoenolpyruvate (R00430, EC 2.7.1.40). Catalysed by pyruvate kinase: BDBG_09376.
* GTP <=> 3',5'-Cyclic GMP. GTP <=> 3',5'-Cyclic GMP + Diphosphate (R00434, EC 4.6.1.1). Catalysed by adenylate cyclase: BDBG_05527.
* Xanthosine <=> Xanthine. Xanthosine + Orthophosphate <=> Xanthine + alpha-D-Ribose 1-phosphate (R02297, EC 2.4.2.1). Catalysed by purine-nucleoside phosphorylase: BDBG_09434.
* 1,7-Dimethylxanthine <=> 1,7-Dimethyluric acid. 1,7-Dimethylxanthine + Oxygen + H2O <=> 1,7-Dimethyluric acid + Hydrogen peroxide (R07977, EC 1.17.3.2). Catalysed by xanthine dehydrogenase/oxidase: BDBG_03499, BDBG_09398.
* dGTP <=> dGMP. dGTP + H2O <=> dGMP + Diphosphate (R01855, EC 3.6.1.-). Catalysed by XTP/dITP diphosphohydrolase: BDBG_07662.
* Deoxyguanosine <=> dGMP. dGMP + H2O <=> Deoxyguanosine + Orthophosphate (R01968, EC 3.1.3.89). Catalysed by 5'-deoxynucleotidase: BDBG_00675.
* Deoxyguanosine <=> Guanine. Deoxyguanosine + Orthophosphate <=> Guanine + 2-Deoxy-D-ribose 1-phosphate (R01969, EC 2.4.2.1). Catalysed by purine-nucleoside phosphorylase: BDBG_09434.

Name of this pathway: Metabolic pathways - Blastomyces gilchristii
KEGG pathway bgh01100
